One subsystem of AGORA2 Staphylococcus aureus subsp aureus IS 99, a genome-scale metabolic model of Staphylococcus aureus subsp aureus IS 99, version 2.01: 6 reactions and 7 genes.

reaction | equation | compartment | EC | gene rule | PMID
N-acetylglutamate synthase | Acetyl-CoA + L-glutamate => N-acetyl-L-glutamate(2-) + CoA + H+ | cytosol | 2.3.1.1 | 904780.3.599_19_1.peg or 904780.3.599_19_1.peg | -
Acetylornithine deacetylase, reversible | N(2)-acetyl-L-ornithine + H2O <=> Acetate + Ornithine | cytosol | 3.5.1.14, 3.5.1.16 | 904780.3.1933_8.peg or 904780.3.597.peg | -
ornithine carbamoyltransferase | Carbamoyl phosphate + Ornithine <=> L-citrulline + H+ + phosphate | cytosol | 2.1.3.3 | 904780.3.1136_21.peg or 904780.3.2731_21.peg | -
N-acetyl-g-glutamyl-phosphate reductase | 2-acetamido-5-oxopentanoate + NADP+ + phosphate <=> N-acetyl-L-gamma-glutamyl phosphate(3-) + H+ + NADPH | cytosol | 1.2.1.38 | 904780.3.600.peg | -
Arginase | L-arginine + H2O => Ornithine + Urea | cytosol | 3.5.3.1 | IS99_RS04355 | -
Spermidine Synthase | S-Adenosylmethioninamine + Putrescine => 5-Methylthioadenosine + H+ + Spermidine | cytosol | 2.5.1.16 | - | -

Genes: 904780.3.599_19_1.peg, 904780.3.1933_8.peg, 904780.3.597.peg, 904780.3.600.peg, IS99_RS04355, 904780.3.1136_21.peg, 904780.3.2731_21.peg

Subsystem: Urea cycle